Purine metabolism in Catenulispora acidiphila (strain DSM 44928 / NRRL B-24433 / NBRC 102108 / JCM 14897)
Subsystem of Path2Models BMID000000141740, a genome-scale metabolic model of Catenulispora acidiphila (strain DSM 44928 / NRRL B-24433 / NBRC 102108 / JCM 14897). It holds 94 reactions and 149 genes.
The model assigns no subsystems; reactions are grouped by the KEGG pathway of their KEGG reaction, so a group may be only a fragment of its pathway. Arrows are two-way because the pipeline did not curate directions.

- pyruvate + ATP <=> H(+) + ADP + phosphoenolpyruvate in the intracellular. ATP:pyruvate 2-O-phosphotransferase (EC 2.7.1.40), encoded by Caci_5699 or Caci_2331 or MetaCyc_GI6Z_5736_MONOMER.
- H(+) + pyruvate + GTP <=> H(+) + GDP(2-) + phosphoenolpyruvate in the intracellular. GTP:pyruvate 2-O-phosphotransferase (EC 2.7.1.40), encoded by Caci_5699 or Caci_2331.
- thioredoxin + GDP(2-) <=> thioredoxin disulfide + H2O + dGDP in the intracellular. 2'-Deoxyguanosine 5'-diphosphate:oxidized-thioredoxin 2'-oxidoreductase (EC 1.17.4.1), encoded by Caci_0537 or Caci_1817 or Caci_2041 or Caci_2042.
- dGDP + ADP <=> ATP + dGMP(2-) in the intracellular. ATP:dGMP phosphotransferase (EC 2.7.4.12, 2.7.4.8), encoded by Caci_5345.
- H2O + dGMP(2-) <=> 2'-deoxyguanosine + phosphate in the intracellular. 2'-Deoxyguanosine 5'-monophosphate phosphohydrolase (EC 3.1.3.2, 3.1.3.31, 3.1.3.5, 3.1.3.6, 3.6.1.11), encoded by Caci_0064.
- guanine + 2-deoxy-alpha-D-ribose 1-phosphate(2-) <=> 2'-deoxyguanosine + phosphate in the intracellular. Deoxyguanosine:orthophosphate ribosyltransferase (EC 2.4.2.1, 2.4.2.4), encoded by Caci_0804.
- H2O + dGTP(3-) <=> H(+) + triphosphate(4-) + 2'-deoxyguanosine in the intracellular. dGTP triphosphohydrolase (EC 3.1.5.1), encoded by Caci_7023 or MetaCyc_GI6Z_7064_MONOMER.
- H(+) + dGMP(2-) + ADP <=> ATP + 2'-deoxyguanosine in the intracellular. ATP:deoxyguanosine 5'-phosphotransferase (EC 2.7.1.113, 2.7.1.74), encoded by Caci_0064.
- H2O + dGTP(3-) <=> H(+) + diphosphate(3-) + dGMP(2-) in the intracellular. 2'-Deoxyguanosine 5'-triphosphate diphosphohydrolase (EC 3.5.4.25, 3.6.1.-, 3.6.1.19, 3.6.1.23, 3.6.1.55, 3.6.1.56), encoded by Caci_0194 or Caci_7551.
- H2O + L-glutamine zwitterion + 5-phosphoribosyl diphosphate <=> diphosphate(3-) + 5-phosphonato-D-ribosylaminium(1-) + L-glutamate in the intracellular. 5-phosphoribosylamine:diphosphate phospho-alpha-D-ribosyltransferase (glutamate-amidating) (EC 2.4.2.14), encoded by Caci_0296 or MetaCyc_GI6Z_300_MONOMER.
- H2O + 5'-xanthylate(2-) + ATP + L-glutamine zwitterion <=> 2 H(+) + diphosphate(3-) + GMP(3-) + AMP + L-glutamate in the intracellular. Xanthosine-5'-phosphate:L-glutamine amido-ligase (AMP-forming) (EC 6.3.4.1, 6.3.5.2), encoded by Caci_1506 or MetaCyc_GI6Z_243_MONOMER or MetaCyc_GI6Z_1522_MONOMER or MetaCyc_GI6Z_3698_MONOMER.
- H2O + ATP + L-glutamine zwitterion + N(2)-formyl-N(1)-(5-phospho-D-ribosyl)glycinamide(2-) <=> H(+) + 2-(Formamido)-N1-(5-prime-phosphoribosyl)acetamidine + ADP + L-glutamate + phosphate in the intracellular. 5'-Phosphoribosylformylglycinamide:L-glutamine amido-ligase (ADP-forming) (EC 6.3.5.3), encoded by Caci_0289 or Caci_0290 or Caci_0291 or MetaCyc_GI6Z_293_MONOMER or MetaCyc_GI6Z_294_MONOMER or MetaCyc_GI6Z_295_MONOMER.
- H(+) + ATP + 2-(Formamido)-N1-(5-prime-phosphoribosyl)acetamidine <=> H(+) + 5-amino-1-(5-phosphonato-D-ribosyl)imidazol-3-ium + ADP + phosphate in the intracellular. 2-(Formamido)-N1-(5-phosphoribosyl)acetamidine cyclo-ligase (ADP-forming) (EC 6.3.3.1), encoded by Caci_0297 or MetaCyc_GI6Z_301_MONOMER.
- 2 H(+) + 5-carboxylatoamino-1-(5-O-phosphonato-D-ribosyl)imidazole(3-) + ADP + phosphate <=> ATP + 5-amino-1-(5-phosphonato-D-ribosyl)imidazol-3-ium + bicarbonate in the intracellular. 5-amino-1-(5-phospho-D-ribosyl)imidazole:carbon-dioxide ligase (ADP-forming) (EC 6.3.4.18), encoded by Caci_0840 or MetaCyc_GI6Z_847_MONOMER.
- 2 H(+) + 5-amino-1-(5-phosphonato-D-ribosyl)imidazole-4-carboxylate <=> CO(2) + 5-amino-1-(5-phosphonato-D-ribosyl)imidazol-3-ium in the intracellular. 1-(5-phospho-D-ribosyl)-5-amino-4-imidazolecarboxylate carboxy-lyase (EC 4.1.1.21), encoded by MetaCyc_GI6Z_847_MONOMER or MetaCyc_GI6Z_848_MONOMER.
- 2 H(+) + urea + H2O <=> CO(2) + 2 NH4(+) in the intracellular. Urea amidohydrolase (EC 3.5.1.5), encoded by Caci_6439 or Caci_6440 or Caci_6441 or MetaCyc_GI6Z_6479_MONOMER or MetaCyc_GI6Z_6480_MONOMER or MetaCyc_GI6Z_6481_MONOMER.
- 2 H(+) + carbamoyl phosphate(2-) + ADP <=> CO(2) + NH4(+) + ATP in the intracellular. ATP:carbamate phosphotransferase (EC 2.7.2.2), encoded by Caci_1878 or MetaCyc_GI6Z_1898_MONOMER.
- H(+) + 5-hydroxy-2-oxo-4-ureido-2,5-dihydro-1H-imidazole-5-carboxylate <=> CO(2) + Allantoin in the intracellular. 2-oxo-4-hydroxy-4-carboxy-5-ureidoimidazoline decarboxylase (EC 4.1.1.-, 4.1.1.n1), encoded by Caci_4739 or MetaCyc_GI6Z_4769_MONOMER.
- H2O + Allantoin <=> H(+) + allantoate in the intracellular. Allantoin amidohydrolase (EC 3.5.2.5), encoded by Caci_4726 or MetaCyc_GI6Z_4756_MONOMER.
- H2O + allantoate <=> urea + (-)-ureidoglycolate in the intracellular. Allantoate amidinohydrolase (EC 3.5.3.4), encoded by Caci_4725 or MetaCyc_GI6Z_4755_MONOMER.
- H(+) + H2O + 2'-deoxyadenosine <=> NH4(+) + 2'-deoxyinosine in the intracellular. Deoxyadenosine aminohydrolase (EC 3.5.4.17, 3.5.4.4), encoded by Caci_0789 or Caci_7773 or MetaCyc_GI6Z_796_MONOMER or MetaCyc_GI6Z_7302_MONOMER or MetaCyc_GI6Z_7824_MONOMER.
- hypoxanthine + 2-deoxy-alpha-D-ribose 1-phosphate(2-) <=> phosphate + 2'-deoxyinosine in the intracellular. Deoxyinosine:orthophosphate ribosyltransferase (EC 2.4.2.1, 2.4.2.4), encoded by Caci_0804.
- H(+) + H2O + adenosine <=> NH4(+) + inosine in the intracellular. Adenosine aminohydrolase (EC 3.5.4.4), encoded by Caci_0789 or Caci_7773 or MetaCyc_GI6Z_796_MONOMER or MetaCyc_GI6Z_7302_MONOMER or MetaCyc_GI6Z_7824_MONOMER.
- inosine + phosphate <=> IMP(2-) + H2O in the intracellular. Inosine 5'-monophosphate phosphohydrolase (EC 3.1.3.1, 3.1.3.31, 3.1.3.5), encoded by Caci_0064.
- H(+) + IMP(2-) + L-aspartate(1-) + GTP <=> 2 H(+) + GDP(2-) + N(6)-(1,2-dicarboxylatoethyl)-AMP(4-) + phosphate in the intracellular. IMP:L-aspartate ligase (GDP-forming) (EC 6.3.4.4), encoded by Caci_0271 or Caci_0498 or Caci_7051 or MetaCyc_GI6Z_275_MONOMER or MetaCyc_GI6Z_502_MONOMER or MetaCyc_GI6Z_7093_MONOMER.
- AMP + fumarate(2-) <=> N(6)-(1,2-dicarboxylatoethyl)-AMP(4-) in the intracellular. N6-(1,2-dicarboxyethyl)AMP AMP-lyase (fumarate-forming) (EC 4.3.2.2), encoded by Caci_0283 or MetaCyc_GI6Z_287_MONOMER.
- H(+) + GMP(3-) + ATP <=> GDP(2-) + ADP in the intracellular. ATP:GMP phosphotransferase (EC 2.7.4.8), encoded by Caci_5345 or MetaCyc_GI6Z_5375_MONOMER.
- A 3'-phosphopolynucleotide + phosphate <=> GDP(2-) + A 3'-phosphopolynucleotide in the intracellular. polyribonucleotide:phosphate guanylyltransferase (EC 2.7.7.8), encoded by Caci_7876.
- A 3'-phosphopolynucleotide + phosphate <=> A 3'-phosphopolynucleotide + ADP in the intracellular. polyribonucleotide:phosphate adenylyltransferase (EC 2.7.7.8), encoded by Caci_7876.
- ATP + A 3'-phosphopolynucleotide <=> diphosphate(3-) + A 3'-phosphopolynucleotide in the intracellular. ATP:polynucleotide adenylyltransferase (EC 2.7.7.19, 2.7.7.48, 2.7.7.6), encoded by Caci_0917 or Caci_0918 or Caci_0964 or Caci_5344.
- A 3'-phosphopolynucleotide + GTP <=> diphosphate(3-) + A 3'-phosphopolynucleotide in the intracellular. GTP:RNA guanylyltransferase (DNA-directed) (EC 2.7.7.48, 2.7.7.6), encoded by Caci_0917 or Caci_0918 or Caci_0964 or Caci_5344.
- ATP <=> diphosphate(3-) + 3',5'-cyclic AMP(1-) in the intracellular. ATP diphosphate-lyase (cyclizing; 3',5'-cyclic-AMP-forming) (EC 4.6.1.1), encoded by Caci_0817 or Caci_2820 or MetaCyc_GI6Z_824_MONOMER or MetaCyc_GI6Z_2846_MONOMER.
- diphosphate(3-) + DNA <=> dATP + DNA in the intracellular. Deoxyadenosine 5'-triphosphate:DNA deoxynucleotidyltransferase (DNA-directed) (EC 2.7.7.7), encoded by Caci_0002 or Caci_0866 or Caci_1509 or Caci_5677 or Caci_5926 or Caci_7073 or Caci_7110 or Caci_8400 or Caci_9029.
- ATP + dADP <=> dATP + ADP in the intracellular. ATP:dADP phosphotransferase (EC 2.7.4.6), encoded by Caci_2331 or Caci_5699 or MetaCyc_GI6Z_2357_MONOMER.
- pyruvate + dATP <=> H(+) + dADP + phosphoenolpyruvate in the intracellular. dATP:pyruvate 2-O-phosphotransferase (EC 2.7.1.40), encoded by Caci_5699 or Caci_2331.
- thioredoxin + ADP <=> thioredoxin disulfide + H2O + dADP in the intracellular. 2'-Deoxyadenosine 5'-diphosphate:oxidized-thioredoxin 2'-oxidoreductase (EC 1.17.4.1), encoded by Caci_0537 or Caci_1817 or Caci_2041 or Caci_2042 or MetaCyc_GI6Z_1837_MONOMER or MetaCyc_GI6Z_2062_MONOMER or MetaCyc_GI6Z_2063_MONOMER.
- dADP + ADP <=> ATP + dAMP in the intracellular. ATP:dAMP phosphotransferase (EC 2.7.4.11, 2.7.4.3), encoded by Caci_0952.
- H2O + dAMP <=> 2'-deoxyadenosine + phosphate in the intracellular. 2'-Deoxyadenosine 5'-monophosphate phosphohydrolase (EC 3.1.3.5), encoded by Caci_0064.
- adenine + 2-deoxy-alpha-D-ribose 1-phosphate(2-) <=> 2'-deoxyadenosine + phosphate in the intracellular. Deoxyadenosine:orthophosphate ribosyltransferase (EC 2.4.2.1, 2.4.2.4), encoded by Caci_0804.
- H(+) + dAMP + ADP <=> ATP + 2'-deoxyadenosine in the intracellular. ATP:deoxyadenosine 5'-phosphotransferase (EC 2.7.1.74, 2.7.1.76), encoded by Caci_0064.
- pyruvate + dGTP(3-) <=> H(+) + dGDP + phosphoenolpyruvate in the intracellular. dGTP:pyruvate 2-O-phosphotransferase (EC 2.7.1.40), encoded by Caci_5699 or Caci_2331.
- H(+) + ATP + dGDP <=> dGTP(3-) + ADP in the intracellular. ATP:dGDP phosphotransferase (EC 2.7.4.6), encoded by Caci_2331 or Caci_5699 or MetaCyc_GI6Z_2357_MONOMER.
- diphosphate(3-) + DNA <=> dGTP(3-) + DNA in the intracellular. Deoxyguanosine 5'-triphosphate:DNA deoxynucleotidyltransferase (DNA-directed) (EC 2.7.7.7), encoded by Caci_0002 or Caci_0866 or Caci_1509 or Caci_5677 or Caci_5926 or Caci_7073 or Caci_7110 or Caci_8400 or Caci_9029.
- adenine + 5-phosphoribosyl diphosphate <=> diphosphate(3-) + AMP in the intracellular. AMP:diphosphate phospho-D-ribosyltransferase (EC 2.4.2.7, 2.4.2.8), encoded by Caci_2358 or Caci_8958 or MetaCyc_GI6Z_2384_MONOMER.
- 2 H(+) + diphosphate(3-) + GMP(3-) + AMP <=> NH4(+) + 5'-xanthylate(2-) + ATP in the intracellular. Xanthosine-5'-phosphate:ammonia ligase (AMP-forming) (EC 6.3.4.1, 6.3.5.2), encoded by Caci_1506 or MetaCyc_GI6Z_1522_MONOMER.
- H(+) + NADH(2-) + 5'-xanthylate(2-) <=> IMP(2-) + H2O + NAD(+) in the intracellular. IMP:NAD+ oxidoreductase (EC 1.1.1.205), encoded by Caci_1012 or Caci_1013 or Caci_2202 or MetaCyc_GI6Z_1024_MONOMER.
- hypoxanthine + 5-phosphoribosyl diphosphate <=> diphosphate(3-) + IMP(2-) in the intracellular. IMP:diphosphate phospho-D-ribosyltransferase (EC 2.4.2.8), encoded by Caci_8427 or MetaCyc_GI6Z_8482_MONOMER.
- H2O + ITP(3-) <=> H(+) + diphosphate(3-) + IMP(2-) in the intracellular. Inosine 5'-triphosphate pyrophosphohydrolase (EC 3.6.1.-, 3.6.1.19, 3.6.1.8), encoded by Caci_0194 or Caci_7551.
- IMP(2-) + H2O <=> 5-formamido-1-(5-phospho-D-ribosyl)imidazole-4-carboxamide(2-) in the intracellular. IMP 1,2-hydrolase (decyclizing) (EC 2.1.2.3, 3.5.4.10), encoded by Caci_7980 or MetaCyc_GI6Z_8033_MONOMER.
- 10-formyltetrahydrofolate(2-) + 5-amino-1-(5-phospho-D-ribosyl)imidazole-4-carboxamide(2-) <=> 5-formamido-1-(5-phospho-D-ribosyl)imidazole-4-carboxamide(2-) + (6S)-5,6,7,8-tetrahydrofolate in the intracellular. 10-Formyltetrahydrofolate:5'-phosphoribosyl-5-amino-4-imidazolecarboxamide formyltransferase (EC 2.1.2.3), encoded by Caci_7980 or Caci_7981 or MetaCyc_GI6Z_8033_MONOMER.
- ATP + 5-amino-1-(5-phospho-D-ribosyl)imidazole-4-carboxamide(2-) + formate <=> 5-formamido-1-(5-phospho-D-ribosyl)imidazole-4-carboxamide(2-) + ADP + phosphate in the intracellular. 5-formaminoimidazole-4-carboxamide-1-beta-D-ribofuranosyl 5'-monophosphate synthetase (EC 6.3.4.-), encoded by Caci_7980.
- H(+) + N(2)-formyl-N(1)-(5-phospho-D-ribosyl)glycinamide(2-) + (6S)-5,6,7,8-tetrahydrofolate <=> 10-formyltetrahydrofolate(2-) + N(1)-(5-phospho-D-ribosyl)glycinamide(1-) in the intracellular. 10-Formyltetrahydrofolate:5'-phosphoribosylglycinamide formyltransferase (EC 2.1.2.2), encoded by Caci_7981 or Caci_7980 or MetaCyc_GI6Z_8034_MONOMER.
- H(+) + N(1)-(5-phospho-D-ribosyl)glycinamide(1-) + ADP + phosphate <=> glycine + ATP + 5-phosphonato-D-ribosylaminium(1-) in the intracellular. 5-Phospho-D-ribosylamine:glycine ligase (ADP-forming) (EC 6.3.4.13), encoded by Caci_0279 or MetaCyc_GI6Z_7016_MONOMER or MetaCyc_GI6Z_283_MONOMER.
- hypoxanthine + D-ribose 5-phosphate <=> IMP(2-) + H2O in the intracellular. 5'-Inosinate phosphoribohydrolase (EC 3.2.2.12), encoded by Caci_8427.
- 9H-xanthine + 5-phosphoribosyl diphosphate <=> diphosphate(3-) + 5'-xanthylate(2-) in the intracellular. XMP:pyrophosphate phosphoribosyltransferase (EC 2.4.2.22, 2.4.2.8), encoded by Caci_8427.
- guanine + 5-phosphoribosyl diphosphate <=> diphosphate(3-) + GMP(3-) in the intracellular. GMP:diphosphate 5-phospho-alpha-D-ribosyltransferase (EC 2.4.2.22, 2.4.2.7, 2.4.2.8), encoded by Caci_8427 or Caci_2358 or Caci_8958 or MetaCyc_GI6Z_8482_MONOMER.
- guanosine + phosphate <=> GMP(3-) + H2O in the intracellular. Guanosine 5'-monophosphate phosphohydrolase (EC 3.1.3.1, 3.1.3.2, 3.1.3.25, 3.1.3.31, 3.1.3.5, 3.1.3.6, 3.6.1.11), encoded by Caci_0064.
- H2O + GTP <=> H(+) + diphosphate(3-) + GMP(3-) in the intracellular. GTP diphosphohydrolase (diphosphate-forming) (EC 3.5.4.25, 3.6.1.19, 3.6.1.55, 3.6.1.8, 3.6.1.9), encoded by Caci_0194 or Caci_7551.
- H(+) + ATP + sulfate <=> diphosphate(3-) + adenosine 5'-phosphosulfate in the intracellular. ATP:sulfate adenylyltransferase (EC 2.7.7.4), encoded by Caci_6267 or Caci_6268 or Caci_6307 or Caci_6308 or Caci_7378 or MetaCyc_GI6Z_6307_MONOMER or MetaCyc_GI6Z_7423_MONOMER or MetaCyc_GI6Z_935_MONOMER or MetaCyc_GI6Z_6306_MONOMER or MetaCyc_GI6Z_6346_MONOMER or MetaCyc_GI6Z_6347_MONOMER or MetaCyc_GI6Z_7424_MONOMER.
- H(+) + 3'-phosphoadenosine-5'-phosphosulfate + ADP <=> adenosine 5'-phosphosulfate + ATP in the intracellular. ATP:adenylylsulfate 3'-phosphotransferase (EC 2.7.1.25), encoded by Caci_4450 or Caci_6306 or MetaCyc_GI6Z_4480_MONOMER or MetaCyc_GI6Z_6345_MONOMER.
- H(+) + diphosphate(3-) + 5'-xanthylate(2-) <=> XTP(3-) + H2O in the intracellular. XTP pyrophosphohydrolase (EC 3.6.1.-, 3.6.1.19), encoded by Caci_0194 or Caci_7551.
- dITP + H2O <=> H(+) + diphosphate(3-) + dIMP in the intracellular. 2'-Deoxyinosine-5'-triphosphate pyrophosphohydrolase (EC 3.6.1.-, 3.6.1.19), encoded by Caci_0194 or Caci_7551.
- diphosphate(3-) + 3',5'-cyclic GMP(1-) <=> GTP in the intracellular. GTP diphosphate-lyase (cyclizing; 3',5'-cyclic-GMP-forming) (EC 4.6.1.1, 4.6.1.2), encoded by Caci_0817 or Caci_2820 or MetaCyc_GI6Z_824_MONOMER.
- 5-phosphoribosyl diphosphate + 5-amino-4-imidazolecarboxyamide <=> diphosphate(3-) + 5-amino-1-(5-phospho-D-ribosyl)imidazole-4-carboxamide(2-) in the intracellular. 1-(5'-Phosphoribosyl)-5-amino-4-imidazolecarboxamide:pyrophosphate phosphoribosyltransferase (EC 2.4.2.7), encoded by Caci_2358 or Caci_8958.
- (2S)-2-[5-amino-1-(5-O-phosphonato-beta-D-ribosyl)imidazole-4-carboxamido]succinate <=> 5-amino-1-(5-phospho-D-ribosyl)imidazole-4-carboxamide(2-) + fumarate(2-) in the intracellular. 1-(5'-Phosphoribosyl)-5-amino-4-(N-succinocarboxamide)-imidazole AMP-lyase (EC 4.3.2.2), encoded by Caci_0283 or MetaCyc_GI6Z_287_MONOMER.
- H(+) + guanosine 3',5'-bis(diphosphate) + H2O <=> diphosphate(3-) + GDP(2-) in the intracellular. guanosine-3',5'-bis(diphosphate) 3'-diphosphohydrolase (EC 3.1.7.2), encoded by MetaCyc_GI6Z_2385_MONOMER.
- H(+) + GTP + ADP <=> ATP + GDP(2-) in the intracellular. ATP:GDP phosphotransferase (EC 2.7.4.6, 2.7.4.8), encoded by Caci_2331 or Caci_5699 or MetaCyc_GI6Z_2357_MONOMER.
- H(+) + H2O + GTP <=> H(+) + GDP(2-) + phosphate in the intracellular. GTP phosphohydrolase (EC 3.6.1.15, 3.6.1.3, 3.6.1.5, 3.6.5.-, 3.6.5.1, 3.6.5.2, 3.6.5.3, 3.6.5.4, 3.6.5.5, 3.6.5.6, 3.6.5.n1), encoded by MetaCyc_GI6Z_5809_MONOMER or MetaCyc_GI6Z_5927_MONOMER or MetaCyc_GI6Z_1770_MONOMER or MetaCyc_GI6Z_7313_MONOMER or MetaCyc_GI6Z_7942_MONOMER.
- H2O + 5'-xanthylate(2-) <=> xanthosine + phosphate in the intracellular. Xanthosine 5'-phosphate phosphohydrolase (EC 3.1.3.5), encoded by Caci_0064.
- 9H-xanthine + alpha-D-ribose 1-phosphate(2-) <=> xanthosine + phosphate in the intracellular. Xanthosine:orthophosphate ribosyltransferase (EC 2.4.2.-, 2.4.2.1), encoded by Caci_0804.
- H2O + hypoxanthine + NAD(+) <=> H(+) + NADH(2-) + 9H-xanthine in the intracellular. hypoxanthine:NAD+ oxidoreductase (EC 1.1.1.204, 1.17.1.4), encoded by Caci_2734 or Caci_2735 or Caci_2736 or MetaCyc_GI6Z_4763_MONOMER or MetaCyc_GI6Z_1893_MONOMER.
- H(+) + NADH(2-) + 7,9-dihydro-1H-purine-2,6,8(3H)-trione <=> 9H-xanthine + H2O + NAD(+) in the intracellular. xanthine:NAD+ oxidoreductase (EC 1.1.1.204, 1.17.1.4), encoded by Caci_2734 or Caci_2735 or Caci_2736.
- H(+) + NADH(2-) + dioxygen + 7,9-dihydro-1H-purine-2,6,8(3H)-trione <=> 5-hydroxyisouric acid + H2O + NAD(+) in the intracellular. urate,NADH:oxygen oxidoreductase (5-hydroxyisourate forming) (EC 1.14.13.113), encoded by Caci_4737.
- H2O + dioxygen + 7,9-dihydro-1H-purine-2,6,8(3H)-trione <=> 5-hydroxyisouric acid + hydrogen peroxide in the intracellular. Urate:oxygen oxidoreductase (EC 1.7.3.3), encoded by Caci_4737.
- H(+) + 5-hydroxy-2-oxo-4-ureido-2,5-dihydro-1H-imidazole-5-carboxylate <=> 5-hydroxyisouric acid + H2O in the intracellular. 5-hydroxyisourate amidohydrolase (EC 3.5.2.17), encoded by Caci_4738 or MetaCyc_GI6Z_4768_MONOMER.
- H2O + hypoxanthine + dioxygen <=> 9H-xanthine + hydrogen peroxide in the intracellular. Hypoxanthine:oxygen oxidoreductase (EC 1.17.1.4, 1.17.3.2, 1.2.3.11), encoded by Caci_2734 or Caci_2735 or Caci_2736.
- hydrogen peroxide + 7,9-dihydro-1H-purine-2,6,8(3H)-trione <=> 9H-xanthine + H2O + dioxygen in the intracellular. Xanthine:oxygen oxidoreductase (EC 1.17.3.2), encoded by Caci_2734 or Caci_2735 or Caci_2736.
- hypoxanthine + alpha-D-ribose 1-phosphate(2-) <=> inosine + phosphate in the intracellular. inosine:phosphate alpha-D-ribosyltransferase (EC 2.4.2.1, 2.4.2.15, 2.4.2.44), encoded by Caci_0804.
- H(+) + AMP + 5-phosphoribosyl diphosphate <=> ATP + D-ribose 5-phosphate in the intracellular. ATP:D-ribose-5-phosphate diphosphotransferase (EC 2.7.6.1), encoded by Caci_0169 or Caci_1729 or MetaCyc_GI6Z_172_MONOMER or MetaCyc_GI6Z_1749_MONOMER.
- H2O + ADP-D-ribose <=> 2 H(+) + AMP + D-ribose 5-phosphate in the intracellular. ADP-ribose ribophosphohydrolase (EC 3.6.1.-, 3.6.1.13, 3.6.1.21, 3.6.1.53), encoded by Caci_5410.
- H(+) + (2S)-2-[5-amino-1-(5-O-phosphonato-beta-D-ribosyl)imidazole-4-carboxamido]succinate + ADP + phosphate <=> ATP + L-aspartate(1-) + 5-amino-1-(5-phosphonato-D-ribosyl)imidazole-4-carboxylate in the intracellular. 1-(5-Phosphoribosyl)-5-amino-4-carboxyimidazole:L-aspartate ligase (ADP-forming) (EC 6.3.2.6), encoded by Caci_0288 or MetaCyc_GI6Z_292_MONOMER.
- 5-amino-1-(5-phosphonato-D-ribosyl)imidazole-4-carboxylate <=> 5-carboxylatoamino-1-(5-O-phosphonato-D-ribosyl)imidazole(3-) in the intracellular. 5-carboxyamino-1-(5-phospho-D-ribosyl)imidazole carboxymutase (EC 5.4.99.18), encoded by Caci_0841.
- ATP + ADP <=> ATP + ADP in the intracellular. ATP:ADP phosphatransferase (EC 2.4.2.12, 2.7.4.6, 3.6.4.10), encoded by Caci_2331 or Caci_5699.
- AMP + ATP <=> 2 ADP in the intracellular. ATP:AMP phosphotransferase (EC 2.7.4.3), encoded by Caci_0952 or MetaCyc_GI6Z_963_MONOMER.
- H(+) + AMP + ADP <=> adenosine + ATP in the intracellular. ATP:adenosine 5'-phosphotransferase (EC 2.7.1.20, 2.7.1.74), encoded by Caci_1665 or Caci_0064 or MetaCyc_GI6Z_1685_MONOMER.
- adenosine + phosphate <=> AMP + H2O in the intracellular. Adenosine 5'-monophosphate phosphohydrolase (EC 3.1.3.1, 3.1.3.2, 3.1.3.31, 3.1.3.5, 3.1.3.6, 3.6.1.11, 3.6.1.5, 3.6.1.9), encoded by Caci_0064 or Caci_1665.
- adenosine + phosphate <=> adenine + alpha-D-ribose 1-phosphate(2-) in the intracellular. Adenosine:phosphate alpha-D-ribosyltransferase (EC 2.4.2.1, 2.4.2.28), encoded by Caci_0804.
- H2O + adenosine <=> adenine + beta-D-ribose in the intracellular. Adenosine ribohydrolase (EC 3.2.2.1, 3.2.2.7, 3.2.2.8), encoded by Caci_0804.
- guanine + alpha-D-ribose 1-phosphate(2-) <=> guanosine + phosphate in the intracellular. guanosine:phosphate alpha-D-ribosyltransferase (EC 2.4.2.1, 2.4.2.15), encoded by Caci_0804.
- H(+) + ATP + IDP <=> ITP(3-) + ADP in the intracellular. ATP:IDP phosphotransferase (EC 2.7.4.6), encoded by Caci_2331.
- 2 H(+) + guanosine 3',5'-bis(diphosphate) + phosphate <=> H(+) + guanosine 3'-diphosphate 5'-triphosphate + H2O in the intracellular. guanosine 3'-diphosphate 5'-triphosphate 5'-phosphohydrolase (EC 3.6.1.11, 3.6.1.40), encoded by Caci_0153 or Caci_8357.
- H(+) + AMP + guanosine 3'-diphosphate 5'-triphosphate <=> ATP + GTP in the intracellular. ATP:GTP 3'-diphosphotransferase (EC 2.7.6.5), encoded by Caci_2359 or MetaCyc_GI6Z_2385_MONOMER.
- dIDP + ATP <=> dITP + ADP in the intracellular. ATP:dIDP phosphotransferase (EC 2.7.4.6), encoded by Caci_2331.
- H2O + ATP <=> H(+) + ADP + phosphate in the intracellular. ATP phosphohydrolase (EC 3.6.3.6), encoded by MetaCyc_GI6Z_8481_MONOMER or MetaCyc_GI6Z_1018_MONOMER or MetaCyc_GI6Z_7593_MONOMER or MetaCyc_GI6Z_1440_MONOMER or MetaCyc_GI6Z_6284_MONOMER or MetaCyc_GI6Z_8904_MONOMER or MetaCyc_GI6Z_8912_MONOMER.

Genes: Caci_5699, Caci_2331, MetaCyc_GI6Z_5736_MONOMER, Caci_0169, Caci_1729, MetaCyc_GI6Z_172_MONOMER, MetaCyc_GI6Z_1749_MONOMER, Caci_0537, Caci_1817, Caci_2041, Caci_2042, Caci_0296, MetaCyc_GI6Z_300_MONOMER, Caci_0279, MetaCyc_GI6Z_7016_MONOMER, MetaCyc_GI6Z_283_MONOMER, Caci_7981, Caci_7980, MetaCyc_GI6Z_8034_MONOMER, Caci_0297, MetaCyc_GI6Z_301_MONOMER, MetaCyc_GI6Z_8033_MONOMER, Caci_0283, MetaCyc_GI6Z_287_MONOMER, Caci_0288, MetaCyc_GI6Z_292_MONOMER, Caci_7876, Caci_0817, Caci_2820, MetaCyc_GI6Z_824_MONOMER, MetaCyc_GI6Z_2846_MONOMER, Caci_0917, Caci_0918, Caci_0964, Caci_5344, Caci_0002, Caci_0866, Caci_1509, Caci_5677, Caci_5926, Caci_7073, Caci_7110, Caci_8400, Caci_9029, MetaCyc_GI6Z_2357_MONOMER, MetaCyc_GI6Z_1837_MONOMER, MetaCyc_GI6Z_2062_MONOMER, MetaCyc_GI6Z_2063_MONOMER, Caci_0952, MetaCyc_GI6Z_963_MONOMER, Caci_0271, Caci_0498, Caci_7051, MetaCyc_GI6Z_275_MONOMER, MetaCyc_GI6Z_502_MONOMER, MetaCyc_GI6Z_7093_MONOMER, Caci_0064, Caci_1665, MetaCyc_GI6Z_1685_MONOMER, Caci_2358, Caci_8958, MetaCyc_GI6Z_2384_MONOMER, Caci_0789, Caci_7773, MetaCyc_GI6Z_796_MONOMER, MetaCyc_GI6Z_7302_MONOMER, MetaCyc_GI6Z_7824_MONOMER, Caci_0804, Caci_1012, Caci_1013, Caci_2202, MetaCyc_GI6Z_1024_MONOMER, Caci_1506, MetaCyc_GI6Z_1522_MONOMER, MetaCyc_GI6Z_243_MONOMER, MetaCyc_GI6Z_3698_MONOMER, Caci_8427, MetaCyc_GI6Z_8482_MONOMER, Caci_5345, MetaCyc_GI6Z_5375_MONOMER, Caci_4725, MetaCyc_GI6Z_4755_MONOMER, Caci_4726, MetaCyc_GI6Z_4756_MONOMER, Caci_4737, Caci_6439, Caci_6440, Caci_6441, MetaCyc_GI6Z_6479_MONOMER, MetaCyc_GI6Z_6480_MONOMER, MetaCyc_GI6Z_6481_MONOMER, Caci_4738, MetaCyc_GI6Z_4768_MONOMER, Caci_0153, Caci_8357, Caci_2359, MetaCyc_GI6Z_2385_MONOMER, Caci_6267, Caci_6268, Caci_6307, Caci_6308, Caci_7378, MetaCyc_GI6Z_6307_MONOMER, MetaCyc_GI6Z_7423_MONOMER, MetaCyc_GI6Z_935_MONOMER, MetaCyc_GI6Z_6306_MONOMER, MetaCyc_GI6Z_6346_MONOMER, MetaCyc_GI6Z_6347_MONOMER, MetaCyc_GI6Z_7424_MONOMER, Caci_4450, Caci_6306, MetaCyc_GI6Z_4480_MONOMER, MetaCyc_GI6Z_6345_MONOMER, Caci_2734, Caci_2735, Caci_2736, MetaCyc_GI6Z_4763_MONOMER, MetaCyc_GI6Z_1893_MONOMER, Caci_0289, Caci_0290, Caci_0291, MetaCyc_GI6Z_293_MONOMER, MetaCyc_GI6Z_294_MONOMER, MetaCyc_GI6Z_295_MONOMER, Caci_0194, Caci_7551, Caci_7023, MetaCyc_GI6Z_7064_MONOMER, Caci_5410, Caci_1878, MetaCyc_GI6Z_1898_MONOMER, Caci_0840, MetaCyc_GI6Z_847_MONOMER, Caci_0841, Caci_4739, MetaCyc_GI6Z_4769_MONOMER, MetaCyc_GI6Z_5809_MONOMER, MetaCyc_GI6Z_5927_MONOMER, MetaCyc_GI6Z_1770_MONOMER, MetaCyc_GI6Z_7313_MONOMER, MetaCyc_GI6Z_7942_MONOMER, MetaCyc_GI6Z_8481_MONOMER, MetaCyc_GI6Z_1018_MONOMER, MetaCyc_GI6Z_7593_MONOMER, MetaCyc_GI6Z_1440_MONOMER, MetaCyc_GI6Z_6284_MONOMER, MetaCyc_GI6Z_8904_MONOMER, MetaCyc_GI6Z_8912_MONOMER, MetaCyc_GI6Z_848_MONOMER